One subsystem of SRR9206269.asm1 (Gibbons-Lab/2021_microbiome_course_data), a genome-scale metabolic model of an organism or community that the file does not name: 11 reactions and 3 genes.
The model file names no subsystems; reactions are grouped by the subsystem or pathway that their identifiers have in BiGG, VMH, KEGG or MetaCyc, so a group may be only a fragment of its pathway.

reaction | equation | compartment | EC | gene rule | PMID
TNT nitroreductase 4 Hydroxylamino 2 6 dinitrotoluene | H+ + 2 NADPH + 2 4 6 Trinitrotoluene -> 4 Hydroxylamino 2 6 dinitrotoluene + H2O + 2 NADP+ | cytosol | - | k141_69_11 | -
2 4 6 dinitrotoluene meisenheimer dihydrideTNT derived hydroxylamines condensation | 4 Hydroxylamino 2 6 dinitrotoluene + 2 4 6 trinitrotoluene Meisenheimer dihydride complex -> N N bis 3 5 dinitrotolyl amine + H2O + Nitrite | cytosol | - | none (spontaneous) | -
N N bis 3 5 dinitrotolyl  amine extrusion pump | N N bis 3 5 dinitrotolyl amine [cytosol] + H+ [periplasm] -> N N bis 3 5 dinitrotolyl amine [extracellular space] + H+ [cytosol] | several | - | k141_51_71 and k141_58_47 | -
TNT nitroreductase 4 Hydroxylamino 2 6 dinitrotoluene | H+ + 2 NADH + 2 4 6 Trinitrotoluene -> 4 Hydroxylamino 2 6 dinitrotoluene + H2O + 2 NAD+ | cytosol | - | k141_69_11 | -
TNT nitroreductase 2 Hydroxylamino 4 6 dinitrotoluene | H+ + 2 NADPH + 2 4 6 Trinitrotoluene -> 2 Hydroxylamino 4 6 dinitrotoluene + H2O + 2 NADP+ | cytosol | - | k141_69_11 | -
2 4 6 dinitrotoluene meisenheimer dihydrideTNT derived hydroxylamines condensation | 2 Hydroxylamino 4 6 dinitrotoluene + 2 4 6 trinitrotoluene Meisenheimer dihydride complex -> N 2 methyl 3 5 dinitrophenyl 4 methyl 3 5 dinitroaniline + H2O + Nitrite | cytosol | - | none (spontaneous) | -
N  2 methyl 3 5 dinitrophenyl  4 methyl 3 5 dinitroaniline extrusion pump | N 2 methyl 3 5 dinitrophenyl 4 methyl 3 5 dinitroaniline [cytosol] + H+ [periplasm] -> N 2 methyl 3 5 dinitrophenyl 4 methyl 3 5 dinitroaniline [extracellular space] + H+ [cytosol] | several | - | k141_51_71 and k141_58_47 | -
TNT nitroreductase 2 Hydroxylamino 4 6 dinitrotoluene | H+ + 2 NADH + 2 4 6 Trinitrotoluene -> 2 Hydroxylamino 4 6 dinitrotoluene + H2O + 2 NAD+ | cytosol | - | k141_69_11 | -
TNT nitroreductase Meisenheimer monohydride complex forming | H+ + NADPH + 2 2 4 6 Trinitrotoluene -> NADP+ + 2 2 4 6 Trinitrotoluene Meisenheimer monohydride complex | cytosol | - | - | -
TNT nitroreductase Meisenheimer dihydride complex forming | H+ + NADPH + 2 2 4 6 Trinitrotoluene Meisenheimer monohydride complex -> NADP+ + 2 2 4 6 trinitrotoluene Meisenheimer dihydride complex | cytosol | - | - | -
2 4 6 trinitrotoluene extrusion pump | H+ [periplasm] + 2 4 6 Trinitrotoluene [cytosol] -> H+ [cytosol] + 2 4 6 Trinitrotoluene [extracellular space] | several | - | k141_51_71 and k141_58_47 | -

Subsystem: Xenobiotic tolerance